Model Exported from COBRA Toolbox (arendma/COMMIT): Urea degradation
Organism: Chlamydomonas reinhardtii
3 reactions and 3 genes.

reaction | equation | compartment | EC | gene rule | PMID
ALPHm: allophanate hydrolase, mitochondria | Allophanate + 3 H+ + H2O => 2 CO2 + 2 Ammonium | mitochondria | 3.5.1.54 | Cre08.g360100.t1.2 | -
URCB: urea carboxylase | ATP + Bicarbonate + Urea => ADP + Allophanate + 2 H+ + Phosphate | cytosol | 6.3.4.6 | Cre08.g360050.t1.1 or Cre08.g360050.t2.1 | -
ALPH: allophanate hydrolase | Allophanate + 3 H+ + H2O => 2 CO2 + 2 Ammonium | cytosol | - | Cre08.g360100.t1.2 | -